One subsystem of AGORA2 Streptococcus sanguinis SK72, a genome-scale metabolic model of Streptococcus sanguinis SK72, version 2.01: 17 reactions and 24 genes.

1. ATP phosphoribosyltransferase, EC 2.4.2.17
   ATP + 5-Phospho-alpha-D-ribose 1-diphosphate → Diphosphate + 1-(5-Phosphoribosyl)-ATP  (cytosol)
   Genes: 888809.3.1214_1.peg or 888809.3.1215_2.peg

2. phosphoribosyl-ATP pyrophosphatase, EC 3.6.1.31
   H2O + 1-(5-Phosphoribosyl)-ATP → H+ + Diphosphate + 1-(5-Phosphoribosyl)-AMP  (cytosol)
   Genes: 888809.3.1207_4.peg

3. phosphoribosyl-AMP cyclohydrolase, EC 3.5.4.19
   H2O + 1-(5-Phosphoribosyl)-AMP → 1-(5-Phosphoribosyl)-5-[(5-phosphoribosylamino)methylideneamino]imidazole-4-carboxamide  (cytosol)
   Genes: 888809.3.1208_5.peg

4. 1-(5-phosphoribosyl)-5-[(5-phosphoribosylamino)methylideneamino)imidazole-4-carboxamide isomerase, EC 5.3.1.16
   1-(5-Phosphoribosyl)-5-[(5-phosphoribosylamino)methylideneamino]imidazole-4-carboxamide ⇌ 5-[(5-phospho-1-deoxyribulos-1-ylamino)methylideneamino]-1-(5-phosphoribosyl)imidazole-4-carboxamide  (cytosol)
   Genes: 888809.3.1210_6.peg

5. Imidazole-glycerol-3-phosphate synthase, EC 2.4.2.-
   L-glutamine + 5-[(5-phospho-1-deoxyribulos-1-ylamino)methylideneamino]-1-(5-phosphoribosyl)imidazole-4-carboxamide → 5-Amino-1-(5-Phospho-D-ribosyl)imidazole-4-carboxamide + D-erythro-1-(Imidazol-4-yl)glycerol 3-phosphate + L-glutamate + H+  (cytosol)
   Genes: 888809.3.1211_7.peg

6. imidazoleglycerol-phosphate dehydratase, EC 4.2.1.19
   D-erythro-1-(Imidazol-4-yl)glycerol 3-phosphate → H2O + 3-(Imidazol-4-yl)-2-oxopropyl phosphate  (cytosol)
   Genes: 888809.3.1212_8.peg

7. Histidinol-phosphate aminotransferase (EC 2.6.1.9)
   2-Oxoglutarate + L-Histidinol phosphate ⇌ L-glutamate + 3-(Imidazol-4-yl)-2-oxopropyl phosphate  (cytosol)
   Genes: 888809.3.1216_9.peg

8. histidinol-phosphatase, EC 3.1.3.15
   H2O + L-Histidinol phosphate → L-Histidinol + phosphate  (cytosol)
   Genes: 888809.3.1206_11.peg

9. histidinol dehydrogenase, EC 1.1.1.23
   H2O + L-Histidinol + 2 NAD+ → 3 H+ + L-histidine + 2 NADH  (cytosol)
   Genes: 888809.3.1213_15.peg

10. Histidase, EC 4.3.1.3
   L-histidine → Ammonium + Urocanate  (cytosol)
   Genes: (WP_032913706.1 or HMPREF9381_RS09935) or WP_002903901.1

11. Urocanase, EC 4.2.1.49
   H2O + Urocanate → 4-Imidazolone-5-propanoate  (cytosol)
   Genes: HMPREF9381_RS09905 or WP_002903833.1

12. Imidazolonepropionase, EC 3.5.2.7
   4-Imidazolone-5-propanoate + H2O → N-Formimidoyl-L-glutamate + H+  (cytosol)
   Genes: HMPREF9381_RS09900 or WP_002901391.1

13. formimidoylglutamase, EC 3.5.3.8
   N-Formimidoyl-L-glutamate + H2O + H+ → Formamide + L-glutamate  (cytosol)
   Genes: HMPREF9381_RS09940 or HMPREF9381_RS00550

14. Histidine Decarboxylase, EC 4.1.1.22, 4.1.1.28
   H+ + L-histidine → CO2 + Histamine  (cytosol)
   Genes: HMPREF9381_RS04755 or WP_002904935.1

15. L-histidinol:NAD+ oxidoreductase
   L-Histidinol + NAD+ ⇌ H+ + L-Histidinal + NADH  (cytosol)
   Genes: (HMPREF9381_RS05405 or WP_032913725.1) or (HMPREF9381_RS05405 or WP_032913725.1)

16. L-histidinal:NAD+ oxidoreductase
   H2O + L-Histidinal + NAD+ → 2 H+ + L-histidine + NADH  (cytosol)
   Genes: (WP_032913725.1 or HMPREF9381_RS05405) or (WP_032913725.1 or HMPREF9381_RS05405)

17. N-Formyl-L-aspartate amidohydrolase
   H2O + N-Formyl-L-aspartate ⇌ L-aspartate + Formate  (cytosol)
   Genes: HMPREF9381_RS09330

Genes: 888809.3.1214_1.peg, 888809.3.1215_2.peg, HMPREF9381_RS09940, HMPREF9381_RS00550, WP_032913706.1, HMPREF9381_RS09935, WP_002903901.1, HMPREF9381_RS04755, WP_002904935.1, 888809.3.1213_15.peg, HMPREF9381_RS05405, WP_032913725.1, 888809.3.1206_11.peg, 888809.3.1216_9.peg, 888809.3.1211_7.peg, 888809.3.1212_8.peg, HMPREF9381_RS09900, WP_002901391.1, HMPREF9381_RS09330, 888809.3.1208_5.peg, 888809.3.1207_4.peg, 888809.3.1210_6.peg, HMPREF9381_RS09905, WP_002903833.1

Subsystem: Histidine metabolism